Path2Models BMID000000141954: Terpenoid backbone biosynthesis
Organism: Salmonella typhimurium (strain 4/74)
16 reactions and 23 genes.
The model assigns no subsystems; reactions are grouped by the KEGG pathway of their KEGG reaction, so a group may be only a fragment of its pathway. Arrows are two-way because the pipeline did not curate directions.

1. Acetyl-CoA:acetyl-CoA C-acetyltransferase, EC 2.3.1.16, 2.3.1.9
   CoA + acetoacetyl-CoA(4-) <=> 2 acetyl-CoA(4-)  (intracellular)
   Genes: STM474_3166

2. 1-Deoxy-D-xylulose-5-phosphate pyruvate-lyase (carboxylating), EC 2.2.1.7
   H(+) + pyruvate + D-glyceraldehyde 3-phosphate <=> CO(2) + 1-deoxy-D-xylulose 5-phosphate(2-)  (intracellular)
   Genes: STM474_0442 or MetaCyc_GH9O_3154_MONOMER

3. 1-Deoxy-D-xylulose-5-phosphate isomeroreductase, EC 1.1.1.267
   H(+) + NADPH + 1-deoxy-D-xylulose 5-phosphate(2-) <=> 2-C-methyl-D-erythritol 4-phosphate(2-) + NADP(+)  (intracellular)
   Genes: STM474_0229 or MetaCyc_GH9O_281_MONOMER

4. CTP: 2-C-Methyl-D-erythritol 4-phosphate cytidylyltransferase, EC 2.7.7.60
   H(+) + diphosphate(3-) + 4-CDP-2-C-methyl-D-erythritol(2-) <=> H(+) + 2-C-methyl-D-erythritol 4-phosphate(2-) + CTP(3-)  (intracellular)
   Genes: STM474_3070 or MetaCyc_GH9O_3635_MONOMER

5. dimethyallyl diphosphate:NADP+ oxidoreductase, EC 1.17.1.2
   Dimethylallyl diphosphate + H2O + NADP(+) <=> H(+) + NADPH + 1-hydroxy-2-methyl-2-(E)-butenyl 4-diphosphate  (intracellular)
   Genes: STM474_0052 or MetaCyc_GH9O_58_MONOMER

6. (E)-4-hydroxy-3-methylbut-2-en-1-yl-diphosphate:oxidized ferredoxin oxidoreductase (hydrating), EC 1.17.7.1
   H(+) + 2-C-methyl-D-erythritol 2,4-cyclic diphosphate(2-) + 2 reduced ferredoxin <=> 2 oxidized ferredoxin + H2O + 1-hydroxy-2-methyl-2-(E)-butenyl 4-diphosphate  (intracellular)
   Genes: STM474_2625 or MetaCyc_GH9O_415_MONOMER

7. R08210, EC 1.17.1.2
   Dimethylallyl diphosphate + H2O + NAD(+) <=> H(+) + NADH(2-) + 1-hydroxy-2-methyl-2-(E)-butenyl 4-diphosphate  (intracellular)
   Genes: STM474_0052

8. isopentenyl-diphosphate:NAD(P)+ oxidoreductase, EC 1.17.1.2
   H2O + NADP(+) + Isopentenyl diphosphate <=> H(+) + NADPH + 1-hydroxy-2-methyl-2-(E)-butenyl 4-diphosphate  (intracellular)
   Genes: STM474_0052 or MetaCyc_GH9O_58_MONOMER

9. isopentenyl-diphosphate:NAD+ oxidoreductase, EC 1.17.1.2
   H2O + NAD(+) + Isopentenyl diphosphate <=> H(+) + NADH(2-) + 1-hydroxy-2-methyl-2-(E)-butenyl 4-diphosphate  (intracellular)
   Genes: STM474_0052

10. ATP:4-(Cytidine 5'-diphospho)-2-C-methyl-D-erythritol 2-phosphotransferase, EC 2.7.1.148
   H(+) + 4-CDP-2-C-methyl-D-erythritol 2-phosphate + ADP <=> 4-CDP-2-C-methyl-D-erythritol(2-) + ATP  (intracellular)
   Genes: STM474_1797 or MetaCyc_GH9O_1447_MONOMER

11. 2-Phospho-4-(cytidine 5'-diphospho)-2-C-methyl-D-erythritol CMP-lyase (cyclizing), EC 4.6.1.12
   4-CDP-2-C-methyl-D-erythritol 2-phosphate <=> 2-C-methyl-D-erythritol 2,4-cyclic diphosphate(2-) + CMP  (intracellular)
   Genes: STM474_3069 or MetaCyc_GH9O_3634_MONOMER

12. Isopentenyl-diphosphate delta3-delta2-isomerase, EC 5.3.3.2
   Dimethylallyl diphosphate <=> Isopentenyl diphosphate  (intracellular)
   Genes: STM474_3186 or MetaCyc_GH9O_3776_MONOMER

13. GPPSYN-RXN, EC 2.5.1.1, 2.5.1.10, 2.5.1.29
   Dimethylallyl diphosphate + Isopentenyl diphosphate <=> Geranyl diphosphate + diphosphate(3-)  (intracellular)
   Genes: STM474_0443 or MetaCyc_GH9O_3153_MONOMER

14. Geranyl-diphosphate:isopentenyl-diphosphate geranyltrans-transferase, EC 2.5.1.1, 2.5.1.10, 2.5.1.29
   Geranyl diphosphate + Isopentenyl diphosphate <=> diphosphate(3-) + Farnesyl diphosphate  (intracellular)
   Genes: STM474_0443 or MetaCyc_GH9O_3153_MONOMER

15. (2E,6E)-farnesyl-diphosphate:isopentenyl-diphosphate cistransferase (adding 8 isopentenyl units), EC 2.5.1.31
   Farnesyl diphosphate + 8 Isopentenyl diphosphate <=> 8 diphosphate(3-) + Undecaprenyl diphosphate  (intracellular)
   Genes: STM474_0230 or MetaCyc_GH9O_283_MONOMER

16. (2E,6E)-farnesyl-diphosphate:isopentenyl-diphosphate farnesyltranstransferase (adding 5 isopentenyl units), EC 2.5.1.90
   Farnesyl diphosphate + 5 Isopentenyl diphosphate <=> 5 diphosphate(3-) + all-trans-Octaprenyl diphosphate  (intracellular)
   Genes: STM474_3465 or MetaCyc_GH9O_4112_MONOMER

Genes: STM474_3166, STM474_0442, MetaCyc_GH9O_3154_MONOMER, STM474_0229, MetaCyc_GH9O_281_MONOMER, STM474_3070, MetaCyc_GH9O_3635_MONOMER, STM474_1797, MetaCyc_GH9O_1447_MONOMER, STM474_3069, MetaCyc_GH9O_3634_MONOMER, STM474_2625, MetaCyc_GH9O_415_MONOMER, STM474_0052, MetaCyc_GH9O_58_MONOMER, STM474_3186, MetaCyc_GH9O_3776_MONOMER, STM474_0443, MetaCyc_GH9O_3153_MONOMER, STM474_0230, MetaCyc_GH9O_283_MONOMER, STM474_3465, MetaCyc_GH9O_4112_MONOMER